One subsystem of AGORA2 Bacillus cereus VD102, a genome-scale metabolic model of Bacillus cereus VD102, version 2.01: 15 reactions and 31 genes.

reaction | equation | compartment | EC | gene rule | PMID
5aizc decarboxylase | 5-amino-1-(5-phospho-D-ribosyl)imidazole-4-carboxylate + proton => 5-amino-1-(5-phospho-D-ribosyl)imidazole + Carbon dioxide | cytosol | 4.1.1.21 | (IIK_RS22910 and IIK_RS22905) or IIK_RS22905 or IIK_RS22910 | -
5-Hydroxyisourate amidohydrolase | 5-Hydroxyisourate + Water <=> 5-Hydroxy-2-oxo-4-ureido-2,5-dihydro-1H-imidazole-5-carboxylate + proton | cytosol | - | WP_001108374.1 or IIK_RS05510 or WP_000139962.1 | -
adenosine hydrolase | Adenosine + Water => Adenine + D-ribose | cytosol | 3.2.2.8 | IIK_RS07240 or IIK_RS12395 or WP_001125026.1 or IIK_RS29570 or WP_000029504.1 or IIK_RS26335 or IIK_RS10165 | -
Purine-Nucleoside Phosphorylase (Deoxyadenosine) | 2-deoxyadenosine + hydrogenphosphate <=> 2-Deoxy-D-ribose 1-phosphate + Adenine | cytosol | 2.4.2.1 | (IIK_RS16790 or IIK_RS04460 or IIK_RS27220) or (WP_000110707.1 or WP_001078446.1) | -
Purine-Nucleoside Phosphorylase (Deoxyguanosine) | Deoxyguanosine + hydrogenphosphate <=> 2-Deoxy-D-ribose 1-phosphate + Guanine | cytosol | 2.4.2.1, 2.4.2.4 | (IIK_RS04460 or IIK_RS27220 or IIK_RS16790) or (WP_001078446.1 or WP_000110707.1) | -
Purine-Nucleoside Phosphorylase (Deoxyinosine) | Deoxyinosine + hydrogenphosphate <=> 2-Deoxy-D-ribose 1-phosphate + Hypoxanthine | cytosol | 2.4.2.1, 2.4.2.4 | (IIK_RS27220 or IIK_RS04460 or IIK_RS16790) or (WP_001078446.1 or WP_000110707.1) | -
Purine-Nucleoside Phosphorylase (Inosine) | Inosine + hydrogenphosphate <=> Hypoxanthine + alpha-D-Ribose 1-phosphate | cytosol | 2.4.2.1, 2.4.2.15 | (IIK_RS16790 or IIK_RS27220 or IIK_RS04460) or (WP_001078446.1 or WP_000110707.1) or WP_001092219.1 | -
Purine nucleoside:orthophosphate ribosyltransferase | Nebularine + hydrogenphosphate <=> Purine + alpha-D-Ribose 1-phosphate | cytosol | - | WP_000110707.1 or WP_001078446.1 | -
Purine-Nucleoside Phosphorylase (Guanosine) | Guanosine + hydrogenphosphate <=> Guanine + alpha-D-Ribose 1-phosphate | cytosol | 2.4.2.1, 2.4.2.15 | (IIK_RS04460 or IIK_RS27220 or IIK_RS16790) or (WP_000110707.1 or WP_001078446.1) or WP_001092219.1 | -
Urate-3-ribonucleoside:orthophosphate D-ribosyltransferase | hydrogenphosphate + Urate-3-ribonucleoside <=> alpha-D-Ribose 1-phosphate + Urate | cytosol | - | IIK_RS14820 or WP_001243079.1 or WP_001983022.1 or IIK_RS04465 | -
Allantoate amidinohydrolase | allantoate + Water <=> (-)-Ureidoglycolate + Urea | cytosol | 3.5.3.4 | WP_000399864.1 | -
5-Nucleotidase (IMP) | Water + IMP => Inosine + hydrogenphosphate | cytosol | 3.1.3.5, 3.1.3.99 | IIK_RS09095 or IIK_RS04390 | -
xanthine phosphoribosyltransferase | 5-Phospho-alpha-D-ribose 1-diphosphate + Xanthine => Diphosphate + Xanthosine 5-phosphate | cytosol | 2.4.2.22, 2.4.2.8 | 1053228.3.3272.peg | -
Xanthine phosphoribosyltransferase, reversible | Diphosphate + Xanthosine 5-phosphate <=> 5-Phospho-alpha-D-ribose 1-diphosphate + Xanthine | cytosol | 2.4.2.22, 2.4.2.8 | (IIK_RS24140 or IIK_RS00470) or (WP_000866489.1 or IIK_RS16195) | -
Xanthine:Oxygen Oxidoreductase | Water + O2 + Xanthine => Hydrogen peroxide + Urate | cytosol | 1.17.3.2 | WP_000939608.1 | -

Genes: IIK_RS22910, IIK_RS22905, WP_001108374.1, IIK_RS05510, WP_000139962.1, IIK_RS07240, IIK_RS12395, WP_001125026.1, IIK_RS29570, WP_000029504.1, IIK_RS26335, IIK_RS10165, WP_000399864.1, IIK_RS09095, IIK_RS04390, WP_000110707.1, WP_001078446.1, IIK_RS16790, IIK_RS04460, IIK_RS27220, WP_001092219.1, IIK_RS14820, WP_001243079.1, WP_001983022.1, IIK_RS04465, 1053228.3.3272.peg, IIK_RS24140, IIK_RS00470, WP_000866489.1, IIK_RS16195, WP_000939608.1

Subsystem: Purine catabolism